Biosynthesis of nucleotide sugars - Paenibacillus taichungensis
KEGG pathway ptac01250
Organism: Paenibacillus taichungensis (Prokaryotes > Bacteria > Bacilli > Paenibacillus)
Derived from the reference map by orthology, which does not show that the pathway is active here.
Only part of this genome's gene assignments is listed here.
Class: Pathway map

[UDP-GlcNAc biosynthesis, prokaryotes, Fru-6P => UDP-GlcNAc (module M00909, complete in this genome)]
Step 1: D-Fructose 6-phosphate => D-Glucosamine 6-phosphate. Reaction R00768.
Step 2: D-Glucosamine 6-phosphate => alpha-D-Glucosamine 1-phosphate. Reaction R02060.
Step 3: alpha-D-Glucosamine 1-phosphate => N-Acetyl-alpha-D-glucosamine 1-phosphate. Acetyl-CoA + alpha-D-Glucosamine 1-phosphate <=> CoA + N-Acetyl-alpha-D-glucosamine 1-phosphate (R05332, EC 2.3.1.157). Catalysed by bifunctional UDP-N-acetylglucosamine pyrophosphorylase / glucosamine-1-phosphate N-acetyltransferase: glmU (ACJYJG_00195).
Step 4: N-Acetyl-alpha-D-glucosamine 1-phosphate => UDP-N-acetyl-alpha-D-glucosamine. UTP + N-Acetyl-alpha-D-glucosamine 1-phosphate <=> Diphosphate + UDP-N-acetyl-alpha-D-glucosamine (R00416, EC 2.7.7.23). Catalysed by bifunctional UDP-N-acetylglucosamine pyrophosphorylase / glucosamine-1-phosphate N-acetyltransferase: glmU.

[Further reactions]
* UDP-N-acetyl-alpha-D-glucosamine => UDP-2-acetamido-4-dehydro-2,6-dideoxyglucose. UDP-N-acetyl-alpha-D-glucosamine <=> UDP-2-acetamido-4-dehydro-2,6-dideoxyglucose + H2O (R10266, EC 4.2.1.135). Catalysed by UDP-N-acetylglucosamine 4,6-dehydratase: ACJYJG_25505.
* D-Glucose 1-phosphate => UDP-glucose. UTP + D-Glucose 1-phosphate <=> Diphosphate + UDP-glucose (R00289, EC 2.7.7.9). Catalysed by UTP--glucose-1-phosphate uridylyltransferase: galU (ACJYJG_06715), galU (ACJYJG_13900), galU (ACJYJG_27995).
* UDP-N-acetyl-alpha-D-glucosamine <=> UDP-N-acetyl-D-mannosamine (R00420, EC 5.1.3.14). Catalysed by UDP-N-acetylglucosamine 2-epimerase (non-hydrolysing): wecB (ACJYJG_25510), wecB (ACJYJG_28495).
* UDP-glucose <=> UDP-alpha-D-galactose (R00291, EC 5.1.3.2). Catalysed by UDP-glucose 4-epimerase: galE (ACJYJG_24625).
* D-Glucose 1-phosphate => ADP-glucose. ATP + D-Glucose 1-phosphate <=> Diphosphate + ADP-glucose (R00948, EC 2.7.7.27). Catalysed by glucose-1-phosphate adenylyltransferase: ACJYJG_13095, ACJYJG_19115.

[Modules complete in this genome]
* UDP-Glc biosynthesis, Glc => UDP-Glc (M00549)
* UDP-GlcNAc biosynthesis, prokaryotes, Fru-6P => UDP-GlcNAc (M00909)
* UDP-MurNAc biosynthesis, Fru-6P => UDP-MurNAc (M00995)
* UDP-QuiNAc biosynthesis, UDP-GlcNAc => UDP-QuiNAc (M01009)
